bisabolene biosynthesis (engineered) in Diaphorobacter nitroreducens
Subsystem of Diaphorobacter-nitroreducens (paromita98/RECONSTRUCTION-OF-GENOME-SCALE-METABOLIC-MODEL), a genome-scale metabolic model of Diaphorobacter nitroreducens. It holds 4 reactions.

reaction | equation | compartment | EC | gene rule | PMID
rxn00830_c0: Isopentenyl-diphosphate delta3-delta2-isomerase | Isopentenyldiphosphate ⇌ DMAPP | cytosol | 5.3.3.2 | - | -
rxn01213_c0: Dimethylallyl-diphosphate:isopentenyl-diphosphate | Isopentenyldiphosphate + DMAPP ⇌ PPi + H+ + Geranyldiphosphate | cytosol | 2.5.1.1 | - | -
rxn01466_c0: Geranyl-diphosphate:isopentenyl-diphosphate geranyltrans-transferase | Isopentenyldiphosphate + Geranyldiphosphate → PPi + H+ + Farnesyldiphosphate | cytosol | 2.5.1.10 | - | -
rxn13773_c0: Isopentenyl phosphate isomerase | Isopentenyl phosphate ⇌ DMAP | cytosol | 5.3.3.2 | - | -